pyridoxal 5'-phosphate biosynthesis I in an organism or community that the file does not name
Subsystem of AC (cumbof/muODE), a genome-scale metabolic model of an organism or community that the file does not name. It holds 6 reactions and 4 genes.

reaction | equation | compartment | EC | gene rule | PMID
D-erythrose 4-phosphate:NAD+ oxidoreductase | H2O + NAD + D-Erythrose4-phosphate <-> 2 H+ + NADH + 4-Phosphoerythronate | cytosol | 1.2.1.72 | CP102254_1_1339 | -
3-Phosphoserine:2-oxoglutarate aminotransferase | 2-Oxoglutarate + phosphoserine <-> L-Glutamate + 3-Phosphonooxypyruvate | cytosol | 2.6.1.52 | CP102254_1_1987 | -
O-Phospho-4-hydroxy-L-threonine:2-oxoglutarate aminotransferase | 2-Oxoglutarate + 4-(Phosphonooxy)-threonine <-> L-Glutamate + 2-Oxo-3-hydroxy-4-phosphobutanoate | cytosol | 2.6.1.52 | CP102254_1_1987 | -
1-Deoxy-D-xylulose-5-phosphate pyruvate-lyase (carboxylating) | H+ + Pyruvate + Glyceraldehyde3-phosphate -> CO2 + 1-deoxy-D-xylulose5-phosphate | cytosol | 2.2.1.7 | CP102254_1_1551 | -
NAD-dependent threonine 4-phosphate dehydrogenase | NAD + 4-(Phosphonooxy)-threonine <-> H+ + NADH + 2-Amino-3-oxo-4-phosphonooxybutyrate | cytosol | 1.1.1.262 | CP102254_1_133 | -
4-(phosphonooxy)threonine:NAD oxidoreductase | NAD + 4-(Phosphonooxy)-threonine -> CO2 + NADH + 3-Amino-2-oxopropyl phosphate | cytosol | 1.1.1.262 | CP102254_1_133 | -

Genes: CP102254_1_1339, CP102254_1_1987, CP102254_1_1551, CP102254_1_133